One carbon pool by folate in Campylobacter jejuni subsp. jejuni str. RM3420
Subsystem of 1340842.3 (emmamglass/Bacterial_Pathogens_GENRE_Database), a genome-scale metabolic model of Campylobacter jejuni subsp. jejuni str. RM3420. It holds 7 reactions and 7 genes.
The model file names no subsystems; reactions are grouped by the subsystem or pathway that their identifiers have in BiGG, VMH, KEGG or MetaCyc, so a group may be only a fragment of its pathway.
Gene identifiers with a prefix, such as cjer:H730_01250, appear to be sequence matches in KEGG and can belong to other species.

1. N2-Formyl-N1-(5-phospho-D-ribosyl)glycinamide formyltransferase (rxn35343_c), EC 2.1.2.2
   N-Formyl-GAR + 2 H+ + Tetrahydrofolate <-> 5-10-Methenyltetrahydrofolate + H2O + GAR  (cytosol)
   Genes: cjer:H730_01250

2. Methenyltetrahydrofolate Cyclohydrolase (rxn35246_c), EC 3.5.4.9
   H+ + 10-Formyltetrahydrofolate <-> H2O + 5-10-Methenyltetrahydrofolate  (cytosol)
   Genes: pbk:Back11_04660 or cjj:CJJ81176_0871

3. Methylenetetrahydrofolate Dehydrogenase (Nadp+) (rxn32777_c), EC 1.5.1.5
   NADPH + 5-10-Methenyltetrahydrofolate <-> NADP + 5-10-Methylenetetrahydrofolate  (cytosol)
   Genes: pbk:Back11_04660 or cjj:CJJ81176_0871

4. 5-Methyltetrahydrofolate:Nad+ Oxidoreductase (rxn35346_c), EC 1.5.1.20
   NADH + H+ + 5-10-Methylenetetrahydrofolate <-> 5-Methyltetrahydrofolate + NAD  (cytosol)
   Genes: cju:C8J_1146

5. 5,10-methylenetetrahydrofolate reductase (FADH)-(NADP) (rxn31870_c), EC 1.5.1.20
   NADPH + H+ + 5-10-Methylenetetrahydrofolate <-> NADP + 5-Methyltetrahydrofolate  (cytosol)
   Genes: cju:C8J_1146

6. Formate--Tetrahydrofolate Ligase (rxn31923_c), EC 6.3.4.3
   ATP + Formate + Tetrahydrofolate <-> ADP + Phosphate + 10-Formyltetrahydrofolate  (cytosol)
   Genes: asac:ATHSA_0965

7. 10-Formyltetrahydrofolate:L-methionyl-tRNA N-formyltransferase (rxn30128_c), EC 2.1.2.9
   10-Formyltetrahydrofolate + L-Methionyl-tRNA <-> N-Formylmethionyl-tRNA + H+ + Tetrahydrofolate  (cytosol)
   Genes: cjj:CJJ81176_0133 or exm:U719_10860